Serinicoccus-marinus (paromita98/RECONSTRUCTION-OF-GENOME-SCALE-METABOLIC-MODEL): L-homoserine biosynthesis
Organism: Serinicoccus marinus
4 reactions and 2 genes.

1. ATP:L-aspartate 4-phosphotransferase, EC 2.7.2.4
   ATP + L-Aspartate <-> ADP + 4-Phospho-L-aspartate  (cytosol)
   Genes: NZ_CP043808_1_2231204_2232415

2. L-Aspartate-4-semialdehyde:NADP+ oxidoreductase (phosphorylating), EC 1.2.1.11
   Phosphate + NADP + L-Aspartate4-semialdehyde <-> H+ + NADPH + 4-Phospho-L-aspartate  (cytosol)
   Genes: NZ_CP043808_1_2232523_2233602

3. L-Homoserine:NAD+ oxidoreductase, EC 1.1.1.3
   H+ + NADH + L-Aspartate4-semialdehyde -> NAD + L-Homoserine  (cytosol)

4. L-Homoserine:NADP+ oxidoreductase, EC 1.1.1.3
   H+ + NADPH + L-Aspartate4-semialdehyde -> NADP + L-Homoserine  (cytosol)

Genes: NZ_CP043808_1_2231204_2232415, NZ_CP043808_1_2232523_2233602